One subsystem of Elusimicrobium minutum Pei191 (ModelSEED/ProjectNotebooks), a genome-scale metabolic model of Elusimicrobium minutum Pei191: 18 reactions and 17 genes.
The model file names no subsystems; reactions are grouped by the subsystem or pathway that their identifiers have in BiGG, VMH, KEGG or MetaCyc, so a group may be only a fragment of its pathway.

1. 2-Dehydro-3-deoxy-D-octonate-8-phosphate, EC 2.5.1.55, 4.1.2.16
   D-Arabinose5-phosphate + H2O + Phosphoenolpyruvate → 3-Deoxy-D-manno-octulosonate8-phosphate + Phosphate + H+  (cytosol)
   Genes: peg_610

2. 3-Deoxy-D-manno-octulosonate-8-phosphate 8-phosphohydrolase, EC 3.1.3.45
   3-Deoxy-D-manno-octulosonate8-phosphate + H2O → Phosphate + H+ + KDO  (cytosol)
   Genes: peg_1520 or peg_1559

3. CTP:3-deoxy-D-manno-octulosonate cytidylyltransferase, EC 2.7.7.38
   CTP + KDO → CMP-KDO + PPi  (cytosol)
   Genes: peg_947

4. 3-deoxy-D-manno-octulosonic acid transferase, EC 2.4.99.12
   CMP-KDO + Lipid IV(A) ⇌ KDO-lipid IV(A) + CMP  (cytosol)
   Genes: peg_570

5. 3-deoxy-D-manno-octulosonic acid transferase, EC 2.4.99.13
   CMP-KDO + KDO-lipid IV(A) ⇌ kdo2-lipid iva + CMP  (cytosol)
   Genes: peg_570

6. Endotoxin Synthesis (lauroyl transferase), EC 2.3.1.-, 2.3.1.241
   Dodecanoyl-ACP + kdo2-lipid iva → ACP + Lauroyl-KDO2-lipid IV(A)  (cytosol)
   Genes: peg_943

7. Endotoxin Synthesis (myristoyl transferase), EC 2.3.1.-
   Myristoyl-ACP + Lauroyl-KDO2-lipid IV(A) → kdo2-lipid a + ACP  (cytosol)
   Genes: INITIAL

8. (R)-3-Hydroxytetradecanoly-[acyl-carrier-protein]:UDP-N-acetyl-, EC 2.3.1.129
   UDP-N-acetylglucosamine + HMA → ACP + UDP-3-O-(beta-hydroxymyristoyl)-N-acetylglucosamine  (cytosol)
   Genes: peg_81

9. UDP-3-O-acetylglucosamine deacetylase, EC 3.5.1.108
   H2O + UDP-3-O-(beta-hydroxymyristoyl)-N-acetylglucosamine ⇌ UDP-3-O-(beta-hydroxymyristoyl)-D-glucosamine + Acetate  (cytosol)
   Genes: peg_79

10. UDP-3-O-(3-hydroxymyristoyl)glucosamine acyltransferase, EC 2.3.1.191
   UDP-3-O-(beta-hydroxymyristoyl)-D-glucosamine + HMA → UDP-2,3-bis(3-hydroxytetradecanoyl)glucosamine + ACP + H+  (cytosol)
   Genes: peg_78

11. UDP-2,3-bis(3-hydroxytetradecanoyl)glucosamine diphosphatase, EC 3.6.1.54
   H2O + UDP-2,3-bis(3-hydroxytetradecanoyl)glucosamine → Lipid X + UMP  (cytosol)
   Genes: INITIAL

12. UDP-2,3-bis(3-hydroxytetradecanoyl)-beta-D-glucosamine:2,3-bis-(3-, EC 2.4.1.182
   Lipid X + UDP-2,3-bis(3-hydroxytetradecanoyl)glucosamine ⇌ UDP + Lipid A disaccharide  (cytosol)
   Genes: peg_1568

13. ATP:2,3,2',3'-tetrakis(3-hydroxytetradecanoyl)-D-glucosaminyl-beta-, EC 2.7.1.130
   ATP + Lipid A disaccharide ⇌ Lipid IV(A) + ADP  (cytosol)
   Genes: peg_638

14. sedoheptulose 7-phosphate isomerase, EC 5.3.1.28
   Sedoheptulose7-phosphate ⇌ D-Glycero-D-manno-heptose7-phosphate  (cytosol)
   Genes: peg_1171

15. D-glycero-D-manno-heptose 7-phosphate kinase, EC 2.7.1.167
   D-Glycero-D-manno-heptose7-phosphate + ATP ⇌ ADP + D-Glycero-D-manno-heptose1-7-bisphosphate  (cytosol)
   Genes: peg_1238 or peg_946

16. D-glycero-D-manno-heptose 1,7-bisphosphate phosphatase, EC 3.1.3.82
   H2O + D-Glycero-D-manno-heptose1-7-bisphosphate → Phosphate + D-Glycero-D-manno-heptose1-phosphate + H+  (cytosol)
   Genes: peg_944

17. D-glycero-D-manno-hepose 1-phosphate adenyltransferase, EC 2.7.7.70
   ATP + D-Glycero-D-manno-heptose1-phosphate ⇌ PPi + ADP-D-glycero-D-manno-heptose  (cytosol)
   Genes: peg_1238 or peg_946

18. ADP-D-glycero-D-manno-heptose 6-epimerase, EC 5.1.3.20
   ADP-D-glycero-D-manno-heptose ⇌ ADP-L-glycero-D-manno-heptose  (cytosol)
   Genes: peg_1580

Genes: peg_570, peg_638, peg_610, peg_78, peg_81, peg_1238, peg_946, peg_944, peg_1171, peg_1520, peg_1559, peg_947, peg_1580, peg_79, INITIAL, peg_1568, peg_943

Subsystem: Lipopolysaccharide biosynthesis